Valine, leucine and isoleucine degradation in Francisella philomiragia
Subsystem of 28110.68 (emmamglass/ProbioticsAndWomensHealth), a genome-scale metabolic model of Francisella philomiragia. It holds 12 reactions and 5 genes.
The model file names no subsystems; reactions are grouped by the subsystem or pathway that their identifiers have in BiGG, VMH, KEGG or MetaCyc, so a group may be only a fragment of its pathway.
The model names genes by KEGG entries, such as fcf:FNFX1_1476. These are probably homologs, not this organism's own genes.

1. Acetyl-Coa C-Acyltransferase, EC 2.3.1.16, 2.3.1.9
   2-Methylacetoacetyl-CoA + CoA <=> Acetyl-CoA + Propionyl-CoA  (cytosol)
   Genes: fcf:FNFX1_1476

2. (S)-Methylmalonate semialdehyde:NAD+ oxidoreductase, EC 1.2.1.3
   3-Oxo-2-methylpropanoate + H2O + NAD <=> Methylmalonate + NADH + 2 H+  (cytosol)
   Genes: fpt:BZ13_353

3. Valine Transaminase, EC 2.6.1.42, 2.6.1.6
   L-Valine + 2-Oxoglutarate <=> L-Glutamate + 3-Methyl-2-oxobutanoate  (cytosol)
   Genes: fph:Fphi_0768

4. Isoleucine Transaminase, EC 2.6.1.42
   L-Isoleucine + 2-Oxoglutarate <=> L-Glutamate + 3MOP  (cytosol)
   Genes: fph:Fphi_0768

5. BRANCHED-CHAINAMINOTRANSFERLEU-RXN, EC 2.6.1.42, 2.6.1.6, 2.6.1.67
   L-Leucine + 2-Oxoglutarate <=> L-Glutamate + 4MOP  (cytosol)
   Genes: fph:Fphi_0768

6. 3-methyl-2-oxobutanoate dehydrogenase, 4-Methyl-2-oxopentanoate transforming, EC 1.2.4.4
   4MOP + TPP + H+ <=> 3-Methyl-1-hydroxybutyl-TPP + CO2  (cytosol)
   Genes: sta:STHERM_c19760

7. 3-methyl-2-oxobutanoate dehydrogenase, 3-Methyl-2-oxopentanoate transforming, EC 1.2.4.4
   TPP + H+ + 3MOP <=> 2-Methyl-1-hydroxybutyl-TPP + CO2  (cytosol)
   Genes: sta:STHERM_c19760

8. 3-methyl-2-oxobutanoate dehydrogenase, EC 1.2.4.4
   TPP + H+ + 3-Methyl-2-oxobutanoate <=> CO2 + 2-Methyl-1-hydroxypropyl-TPP  (cytosol)
   Genes: sta:STHERM_c19760

9. 3-methyl-2-oxobutanoate dehydrogenase, 2-Methyl-1-hydroxypropyl-ThPP transforming, EC 1.2.4.4
   2-Methyl-1-hydroxypropyl-TPP + Lipoamide <=> TPP + S-(2-Methylpropionyl)-dihydrolipoamide  (cytosol)
   Genes: sta:STHERM_c19760

10. (S)-3-Hydroxyisobutyryl-CoA hydro-lyase, EC 4.2.1.17
   Methacrylyl-CoA + H2O <=> (S)-3-Hydroxyisobutyryl-CoA  (cytosol)
   Genes: dex:HWD60_13890

11. Enoyl-Coa Hydratase, 3-Hydroxyisovaleryl-Coa Forming, EC 4.2.1.17
   H2O + Dimethylacryloyl-CoA <=> 3-Hydroxyisovaleryl-CoA  (cytosol)
   Genes: dex:HWD60_13890

12. Unsaturated Acyl-Coa Hydratase, EC 4.2.1.17
   2-methyl-3-hydroxy-butyryl-CoA <=> Tiglyl-CoA + H2O  (cytosol)
   Genes: dex:HWD60_13890